Amino sugar and nucleotide sugar metabolism in an organism or community that the file does not name
Subsystem of bin10.fa_assembly.RAST.mdl (vicru93/Community-scale-metabolic-modelling-in-AD), a genome-scale metabolic model of an organism or community that the file does not name. It holds 9 reactions and 15 genes.
The model file names no subsystems; reactions are grouped by the subsystem or pathway that their identifiers have in BiGG, VMH, KEGG or MetaCyc, so a group may be only a fragment of its pathway.

reaction | equation | compartment | EC | gene rule | PMID
N-acetylmuramate 6-phosphate hydro-lyase (N-acetyl-D-glucosamine 6-phosphate forming) | H2O + MurNAc 6-phosphate ⇌ H+ + D-Lactate + N-Acetyl-D-glucosamine 6-phosphate | cytosol | 4.2.1.126 | bin10.fa_assembly.RAST.CDS.1830 | -
N-Acetyl-D-glucosamine-6-phosphate amidohydrolase | H2O + N-Acetyl-D-glucosamine 6-phosphate ⇌ Acetate + D-Glucosamine phosphate | cytosol | 3.5.1.25 | bin10.fa_assembly.RAST.CDS.914 and bin10.fa_assembly.RAST.CDS.914_mRNA | -
D-glucosamine-6-phosphate aminohydrolase (ketol isomerizing) | H2O + D-Glucosamine phosphate → NH3 + D-fructose-6-phosphate | cytosol | 3.5.99.6 | bin10.fa_assembly.RAST.CDS.1755_mRNA and bin10.fa_assembly.RAST.CDS.763 and bin10.fa_assembly.RAST.CDS.913 and bin10.fa_assembly.RAST.CDS.913_mRNA and bin10.fa_assembly.RAST.CDS.1755 | -
D-Glucosamine 1-phosphate 1,6-phosphomutase | D-Glucosamine1-phosphate ⇌ D-Glucosamine phosphate | cytosol | 5.4.2.10 | bin10.fa_assembly.RAST.CDS.804 | -
N-Acetyl-D-glucosamine 1-phosphate 1,6-phosphomutase | N-Acetyl-D-glucosamine 6-phosphate → N-Acetyl-D-glucosamine1-phosphate | cytosol | 5.4.2.3 | - | -
UTP:N-acetyl-alpha-D-glucosamine-1-phosphate uridylyltransferase | UTP + N-Acetyl-D-glucosamine1-phosphate → PPi + UDP-N-acetylglucosamine | cytosol | 2.7.7.23 | - | -
Phosphoenolpyruvate:UDP-N-acetyl-D-glucosamine 1-carboxyvinyl-transferase | UDP-N-acetylglucosamine + Phosphoenolpyruvate → Phosphate + UDP-N-acetylglucosamine enolpyruvate | cytosol | 2.5.1.7 | bin10.fa_assembly.RAST.CDS.1149 and bin10.fa_assembly.RAST.CDS.1149_mRNA | -
UDP-N-acetylmuramate:NADP+ oxidoreductase | NADP + UDP-MurNAc ⇌ NADPH + H+ + UDP-N-acetylglucosamine enolpyruvate | cytosol | 1.3.1.98, 1.1.1.158 | (bin10.fa_assembly.RAST.CDS.1150_mRNA and bin10.fa_assembly.RAST.CDS.1150) or bin10.fa_assembly.RAST.CDS.1150 | -
N-acetyl-D-glucosamine 2-epimerase | N-Acetyl-D-glucosamine ⇌ N-Acetyl-D-mannosamine | cytosol | 5.1.3.8, 2.7.1.59 | bin10.fa_assembly.RAST.CDS.144_mRNA and bin10.fa_assembly.RAST.CDS.144 | -

Genes: bin10.fa_assembly.RAST.CDS.914, bin10.fa_assembly.RAST.CDS.914_mRNA, bin10.fa_assembly.RAST.CDS.1830, bin10.fa_assembly.RAST.CDS.1755_mRNA, bin10.fa_assembly.RAST.CDS.763, bin10.fa_assembly.RAST.CDS.913, bin10.fa_assembly.RAST.CDS.913_mRNA, bin10.fa_assembly.RAST.CDS.1755, bin10.fa_assembly.RAST.CDS.1150_mRNA, bin10.fa_assembly.RAST.CDS.1150, bin10.fa_assembly.RAST.CDS.1149, bin10.fa_assembly.RAST.CDS.1149_mRNA, bin10.fa_assembly.RAST.CDS.144_mRNA, bin10.fa_assembly.RAST.CDS.144, bin10.fa_assembly.RAST.CDS.804